G cgb00340 in Corynebacterium glutamicum ATCC 13032
Subsystem of cglutamicum_growth_product_cost (HamedRst/GEM-engine), a genome-scale metabolic model of Corynebacterium glutamicum ATCC 13032. It holds 26 reactions and 22 genes.

1. Aminobutyraldehyde dehydrogenase (ABUTD), EC 1.2.1.3, 1.2.1.-, 1.2.1.19
   4-Aminobutanal + H2O + NAD+ -> 4-Aminobutanoate + NADH + 2 H+  (cytosol)
   Genes: lcl_NC_006958_1_prot_WP_011013661_1_441 or lcl_NC_006958_1_prot_WP_011013720_1_527 or lcl_NC_006958_1_prot_WP_011015295_1_2545

2. Aldehyde dehydrogenase  formaldehyde  NAD (ALDD1), EC 1.2.1.46
   NAD+ + H2O + Formaldehyde -> NADH + 2 H+ + Formate  (cytosol)
   Genes: lcl_NC_006958_1_prot_WP_003863269_1_315 or lcl_NC_006958_1_prot_WP_011013571_1_326 or lcl_NC_006958_1_prot_WP_011013720_1_527 or lcl_NC_006958_1_prot_WP_011015295_1_2545

3. Aldehyde dehydrogenase (acetaldehyde, NAD) (ALDD2x), EC 1.2.1.5, 1.2.1.3
   NAD+ + H2O + Acetaldehyde -> NADH + Acetate + 2 H+  (cytosol)
   Genes: lcl_NC_006958_1_prot_WP_011013720_1_527 or lcl_NC_006958_1_prot_WP_011015295_1_2545 or lcl_NC_006958_1_prot_WP_011015386_1_2669 or lcl_NC_006958_1_prot_WP_011265946_1_2345

4. Aldehyde dehydrogenase (acetaldehyde, NADP) (ALDD2y), EC 1.2.1.5, 1.2.1.4, 1.2.1.-
   H2O + Acetaldehyde + NADP+ -> Acetate + NADPH + 2 H+  (cytosol)
   Genes: lcl_NC_006958_1_prot_WP_011013720_1_527 or lcl_NC_006958_1_prot_WP_011015386_1_2669

5. Aldehyde dehydrogenase  propanal  NAD (ALDD3)
   H2O + NAD+ + Propanal -> NADH + Propionate (n-C3:0) + 2 H+  (cytosol)
   Genes: lcl_NC_006958_1_prot_WP_011013720_1_527 or lcl_NC_006958_1_prot_WP_011015295_1_2545

6. Aldehyde dehydrogenase  aminoacetaldehyde  NAD (ALDD31_1)
   Aminoacetaldehyde + NAD+ + H2O -> NADH + H+ + Glycine  (cytosol)
   Genes: lcl_NC_006958_1_prot_WP_011013720_1_527 or lcl_NC_006958_1_prot_WP_011015295_1_2545

7. Aldehyde dehydrogenase (butanal, NAD) (ALDD4)
   H2O + NAD+ + Butanal -> NADH + 2 H+ + Butyrate (n-C4:0)  (cytosol)
   Genes: lcl_NC_006958_1_prot_WP_011013720_1_527 or lcl_NC_006958_1_prot_WP_011015295_1_2545

8. Aldehyde dehydrogenase  hexanal  NAD (ALDD6), EC 1.2.1.5, 1.2.1.36, 1.2.1.3, 1.2.1.48
   NAD+ + H2O + Hexanal -> NADH + 2 H+ + Hexanoate (n-C6:0)  (cytosol)
   Genes: lcl_NC_006958_1_prot_WP_011013720_1_527 or lcl_NC_006958_1_prot_WP_011015295_1_2545

9. ATP phosphoribosyltransferase (ATPPRT), EC 2.4.2.17
   5-Phospho-alpha-D-ribose 1-diphosphate + ATP -> 1-(5-Phosphoribosyl)-ATP + Diphosphate  (cytosol)
   Genes: lcl_NC_006958_1_prot_WP_003856149_1_1463

10. Betaine-aldehyde dehydrogenase (BETALDHx), EC 1.2.1.8
   NAD+ + H2O + Betaine aldehyde -> NADH + 2 H+ + Glycine betaine  (cytosol)
   Genes: lcl_NC_006958_1_prot_WP_011013720_1_527

11. Betaine-aldehyde dehydrogenase (BETALDHy), EC 1.2.1.8
   H2O + Betaine aldehyde + NADP+ -> 2 H+ + NADPH + Glycine betaine  (cytosol)
   Genes: lcl_NC_006958_1_prot_WP_011013720_1_527

12. Fructose-bisphosphatase (FBP), EC 3.1.3.11
   H2O + D-Fructose 1,6-bisphosphate -> D-Fructose 6-phosphate + Phosphate  (cytosol)
   Genes: lcl_NC_006958_1_prot_WP_003856830_1_987 or lcl_NC_006958_1_prot_WP_011013898_1_776

13. Glycolaldehyde dehydrogenase (GCALDD), EC 1.2.1.21
   Glycolaldehyde + H2O + NAD+ -> NADH + 2 H+ + Glycolate  (cytosol)
   Genes: lcl_NC_006958_1_prot_WP_011013720_1_527 or lcl_NC_006958_1_prot_WP_011015295_1_2545

14. Glutamine phosphoribosyldiphosphate amidotransferase (GLUPRT), EC 2.4.2.14
   5-Phospho-alpha-D-ribose 1-diphosphate + L-Glutamine + H2O -> L-Glutamate + 5-Phospho-beta-D-ribosylamine + Diphosphate  (cytosol)
   Genes: lcl_NC_006958_1_prot_WP_011014877_1_1989 or lcl_NC_006958_1_prot_WP_011265975_1_2464

15. Histidinol-phosphate transaminase (HSTPT), EC 2.6.1.9
   L-Glutamate + 3-(Imidazol-4-yl)-2-oxopropyl phosphate -> 2-Oxoglutarate + L-Histidinol phosphate  (cytosol)
   Genes: lcl_NC_006958_1_prot_WP_011013481_1_218 or lcl_NC_006958_1_prot_WP_011014880_1_1993

16. Histidinol phosphate transaminase (HSTPTr), EC 2.6.1.9
   L-Glutamate + 3-(Imidazol-4-yl)-2-oxopropyl phosphate <-> 2-Oxoglutarate + L-Histidinol phosphate  (cytosol)
   Genes: lcl_NC_006958_1_prot_WP_011013481_1_218

17. Glyoxylate oxidase (GLXO1)
   Glyoxylate + H2O + NAD+ -> NADH + 2 H+ + Oxalate  (cytosol)
   Genes: lcl_NC_006958_1_prot_WP_011013720_1_527 or lcl_NC_006958_1_prot_WP_011015295_1_2545 or lcl_NC_006958_1_prot_WP_011015386_1_2669

18. D-Glyceraldehyde dehydrogenase (GLYALDDr), EC 1.2.1.3
   D-Glyceraldehyde + NAD+ + H2O -> (R)-Glycerate + NADH + 2 H+  (cytosol)
   Genes: lcl_NC_006958_1_prot_WP_011013720_1_527 or lcl_NC_006958_1_prot_WP_011015295_1_2545 or lcl_NC_006958_1_prot_WP_011015386_1_2669

19. Histidinol dehydrogenase (HISTD), EC 1.1.1.23
   2 NAD+ + L-Histidinol + H2O -> 2 NADH + L-Histidine + 3 H+  (cytosol)
   Genes: lcl_NC_006958_1_prot_WP_011014881_1_1994

20. Lactaldehyde dehydrogenase (LCADi), EC 1.2.1.22
   L-Lactaldehyde + NAD+ + H2O -> NADH + 2 H+ + L-Lactate  (cytosol)
   Genes: lcl_NC_006958_1_prot_WP_011013720_1_527 or lcl_NC_006958_1_prot_WP_011015295_1_2545 or lcl_NC_006958_1_prot_WP_011015386_1_2669

21. Phosphoribosylanthranilate isomerase (irreversible) (PRAIi), EC 5.3.1.24
   N-(5-Phospho-D-ribosyl)anthranilate -> 1-(2-Carboxyphenylamino)-1-deoxy-D-ribulose 5-phosphate  (cytosol)
   Genes: lcl_NC_006958_1_prot_WP_003856418_1_1988 or lcl_NC_006958_1_prot_WP_011015582_1_2901

22. Phosphoribosyl-AMP cyclohydrolase (PRAMPC), EC 3.5.4.19
   1-(5-Phosphoribosyl)-AMP + H2O -> 1-(5-Phosphoribosyl)-5-[(5-phosphoribosylamino)methylideneamino]imidazole-4-carboxamide  (cytosol)
   Genes: lcl_NC_006958_1_prot_WP_011014876_1_1985

23. 1-(5-phosphoribosyl)-5-[(5-phosphoribosylamino)methylideneamino)imidazole-4-carboxamide isomerase (PRMICI), EC 5.3.1.16
   1-(5-Phosphoribosyl)-5-[(5-phosphoribosylamino)methylideneamino]imidazole-4-carboxamide <-> 5-[(5-phospho-1-deoxyribulos-1-ylamino)methylideneamino]-1-(5-phosphoribosyl)imidazole-4-carboxamide  (cytosol)
   Genes: lcl_NC_006958_1_prot_WP_003856418_1_1988

24. Imidazole-glycerol-3-phosphate synthase (IG3PS), EC 4.1.3.-, 2.4.2.-
   L-Glutamine + 5-[(5-phospho-1-deoxyribulos-1-ylamino)methylideneamino]-1-(5-phosphoribosyl)imidazole-4-carboxamide -> L-Glutamate + D-erythro-1-(Imidazol-4-yl)glycerol 3-phosphate + H+ + 5-Amino-1-(5-Phospho-D-ribosyl)imidazole-4-carboxamide  (cytosol)
   Genes: lcl_NC_006958_1_prot_WP_003856413_1_1986

25. Imidazoleglycerol-phosphate dehydratase (IGPDH), EC 4.2.1.19
   D-erythro-1-(Imidazol-4-yl)glycerol 3-phosphate -> H2O + 3-(Imidazol-4-yl)-2-oxopropyl phosphate  (cytosol)
   Genes: lcl_NC_006958_1_prot_WP_003861983_1_1992

26. Succinate-semialdehyde dehydrogenase (NADP) (SSALy), EC 1.2.1.79, 1.2.1.16
   H2O + NADP+ + Succinic semialdehyde -> Succinate + 2 H+ + NADPH  (cytosol)
   Genes: lcl_NC_006958_1_prot_WP_011013348_1_51 or lcl_NC_006958_1_prot_WP_011013720_1_527 or lcl_NC_006958_1_prot_WP_011015326_1_2588

Genes: lcl_NC_006958_1_prot_WP_011013661_1_441, lcl_NC_006958_1_prot_WP_011013720_1_527, lcl_NC_006958_1_prot_WP_011015295_1_2545, lcl_NC_006958_1_prot_WP_003863269_1_315, lcl_NC_006958_1_prot_WP_011013571_1_326, lcl_NC_006958_1_prot_WP_011015386_1_2669, lcl_NC_006958_1_prot_WP_011265946_1_2345, lcl_NC_006958_1_prot_WP_003856149_1_1463, lcl_NC_006958_1_prot_WP_003856830_1_987, lcl_NC_006958_1_prot_WP_011013898_1_776, lcl_NC_006958_1_prot_WP_011014877_1_1989, lcl_NC_006958_1_prot_WP_011265975_1_2464, lcl_NC_006958_1_prot_WP_011014881_1_1994, lcl_NC_006958_1_prot_WP_011013481_1_218, lcl_NC_006958_1_prot_WP_011014880_1_1993, lcl_NC_006958_1_prot_WP_003856413_1_1986, lcl_NC_006958_1_prot_WP_003861983_1_1992, lcl_NC_006958_1_prot_WP_003856418_1_1988, lcl_NC_006958_1_prot_WP_011015582_1_2901, lcl_NC_006958_1_prot_WP_011014876_1_1985, lcl_NC_006958_1_prot_WP_011013348_1_51, lcl_NC_006958_1_prot_WP_011015326_1_2588